L-lysine degradation I in an organism or community that the file does not name
Subsystem of SRR22360817_bin.7 (ParkinsonLab/Chicken_microbiome), a genome-scale metabolic model of an organism or community that the file does not name. It holds 3 reactions and 2 genes.

1. L-lysine carboxy-lyase (cadaverine-forming) (rxn00322_c0), EC 4.1.1.18
   H+ + L-Lysine -> CO2 + Cadaverine  (cytosol)
   Genes: k141_149694_2306_876

2. 3-aminopropanal:NAD+ oxidoreductase (rxn00653_c0), EC 1.2.1.3, 1.1.1.70
   2 H+ + NADH + beta-Alanine <-> H2O + NAD + 3-Aminopropanal  (cytosol)
   Genes: k141_193461_446_1726

3. 4-aminobutanal:NAD+ 1-oxidoreductase (rxn01851_c0), EC 1.2.1.3, 1.1.1.70
   H2O + NAD + 4-Aminobutanal -> 2 H+ + NADH + GABA  (cytosol)
   Genes: k141_193461_446_1726